Citric acid cycle in Vibrio furnissii NCTC 11218
Subsystem of AGORA2 Vibrio furnissii NCTC 11218, a genome-scale metabolic model of Vibrio furnissii NCTC 11218, version 2.01. It holds 24 reactions and 32 genes.

1. succinate dehyrdogenase (SUCD4), EC 1.3.99.1
   FADH2 + Ubiquinone-8 <=> FAD + Ubiquinol-8  (cytosol)
   Genes: ((g.3645.peg.4358 or g.3645.peg.297) and (g.3645.peg.408 or g.3645.peg.4382)) or g.3645.peg.550 or g.3645.peg.618

2. 3-Carboxy-1-hydroxypropyl-ThPP:lipoamide (3CARLPDH), EC 1.2.4.2
   3-Carboxy-1-hydroxypropyl-ThPP + lipoamide <=> S-Succinyldihydrolipoamide + Thiamine diphosphate  (cytosol)
   Genes: g.3645.peg.43

3. 2-oxoglutarate dehydrogenase (r0163c), EC 1.2.4.2
   2-Oxoglutarate + H+ + Thiamine diphosphate => 3-Carboxy-1-hydroxypropyl-ThPP + CO2  (cytosol)
   Genes: g.3645.peg.43

4. Aconitase (ACONT), EC 4.2.1.3
   Citrate <=> Isocitrate  (cytosol)

5. aconitase (half-reaction B, Isocitrate hydro-lyase) (ACONTb), EC 4.2.1.3
   cis-Aconitate + H2O <=> Isocitrate  (cytosol)
   Genes: g.3645.peg.4196 or (unknown gene and g.3645.peg.4196)

6. Isocitrate Dehydrogenase (NADP) (ICDHy), EC 1.1.1.42
   Isocitrate + NADP+ => 2-Oxoglutarate + CO2 + NADPH  (cytosol)
   Genes: 903510.3.peg.1538

7. Isocitrate lyase (ICL), EC 4.1.3.1
   Isocitrate => glyoxylate + Succinate  (cytosol)
   Genes: 903510.3.peg.2713 or 903510.3.peg.2714

8. succinate dehydrogenase (SUCD1), EC 1.3.5.2
   FAD + Succinate <=> FADH2 + Fumarate  (cytosol)
   Genes: g.3645.peg.550 or g.3645.peg.618 or ((g.3645.peg.4358 or g.3645.peg.297) and (g.3645.peg.408 or g.3645.peg.4382) and unknown gene) or g.3645.peg.4415 or g.3645.peg.4536

9. fumarate reductase (FRD2), EC 1.3.99.1
   Fumarate + Menaquinol 8 => Menaquinone 8 + Succinate  (cytosol)
   Genes: (903510.3.peg.1180 and 903510.3.peg.1181 and 903510.3.peg.1182 and 903510.3.peg.1183) or (903510.3.peg.578 and 903510.3.peg.579 and 903510.3.peg.580 and 903510.3.peg.581)

10. succinate dehydrogenase (irreversible) (menaquinone8) (SUCDimq)
   Menaquinone 8 + Succinate => Fumarate + Menaquinol 8  (cytosol)
   Genes: (903510.3.peg.1180 and 903510.3.peg.1181 and 903510.3.peg.1182 and 903510.3.peg.1183) or (903510.3.peg.578 and 903510.3.peg.579 and 903510.3.peg.580 and 903510.3.peg.581)

11. fumarate reductase (FRD3), EC 1.3.99.1
   2-Demethylmenaquinol 8 + Fumarate => 2-Demethylmenaquinone 8 + Succinate  (cytosol)
   Genes: (903510.3.peg.1180 and 903510.3.peg.1181 and 903510.3.peg.1182 and 903510.3.peg.1183) or (903510.3.peg.578 and 903510.3.peg.579 and 903510.3.peg.580 and 903510.3.peg.581)

12. succinate dehydrogenase (irreversible) (SUCDi), EC 1.3.5.2
   Ubiquinone-8 + Succinate => Fumarate + Ubiquinol-8  (cytosol)
   Genes: (903510.3.peg.1180 and 903510.3.peg.1181 and 903510.3.peg.1182 and 903510.3.peg.1183) or (903510.3.peg.578 and 903510.3.peg.579 and 903510.3.peg.580 and 903510.3.peg.581)

13. fumarate reductase (FRD7), EC 1.3.99.1
   Fumarate + Ubiquinol-8 => Ubiquinone-8 + Succinate  (cytosol)

14. succinyl-CoA synthetase (ADP-forming) (SUCOAS), EC 6.2.1.5
   ATP + CoA + Succinate <=> ADP + phosphate + Succinyl-CoA  (cytosol)
   Genes: 903510.3.peg.1186 or 903510.3.peg.1187

15. succinyl-CoA:enzyme N6-(dihydrolipoyl)lysine S-succinyltransferase, irreversible (r0556ci)
   dihydrolipoamide + Succinyl-CoA => S-Succinyldihydrolipoamide + CoA  (cytosol)
   Genes: g.3645.peg.216

16. Fumarase (FUM), EC 4.2.1.2
   Fumarate + H2O <=> L-malate  (cytosol)
   Genes: 903510.3.peg.1608 or 903510.3.peg.1717

17. Malate Dehydrogenase (MDH), EC 1.1.1.299, 1.1.1.37
   L-malate + NAD+ <=> H+ + NADH + Oxaloacetate  (cytosol)
   Genes: 903510.3.peg.2989

18. citrate synthase (CS), EC 2.3.3.1, 2.3.3.16, 2.3.3.3
   Acetyl-CoA + H2O + Oxaloacetate => Citrate + CoA + H+  (cytosol)

19. aconitase (half-reaction A, Citrate hydro-lyase) (ACONTa), EC 4.2.1.3
   Citrate <=> cis-Aconitate + H2O  (cytosol)
   Genes: g.3645.peg.4196 or (unknown gene and g.3645.peg.4196)

20. Citrate Lyase (CITL), EC 4.1.3.6
   Citrate => Acetate + Oxaloacetate  (cytosol)

21. ITP oxaloacetate carboxy lyase adding ITP phosphoenolpyruvate forming, irreversible (OAACLi)
   ITP(3-) + Oxaloacetate => CO2 + IDP(3-) + Phosphoenolpyruvate  (cytosol)
   Genes: g.3645.peg.564

22. Oxaloacetate synthase, reversible (OAASr), EC 2.3.3.1, 2.3.3.3, 4.1.3.7
   Citrate + CoA + H+ <=> Acetyl-CoA + H2O + Oxaloacetate  (cytosol)
   Genes: 903510.3.peg.1179

23. phosphoenolpyruvate carboxykinase (PPCK), EC 4.1.1.49
   ATP + Oxaloacetate => ADP + CO2 + Phosphoenolpyruvate  (cytosol)
   Genes: 903510.3.peg.480

24. malic enzyme (NAD) (ME1), EC 1.1.1.38
   L-malate + NAD+ => CO2 + NADH + Pyruvate  (cytosol)
   Genes: g.3645.peg.1968 or g.3645.peg.626